A KEGG organism pathway
Organism: Thalassomonas viridans (Prokaryotes > Bacteria > other Gammaproteobacteria > Thalassomonas) (part 5 of 9)
The steps and any description are KEGG's general ones. This genome's genes are matched to them by orthology.

[Reaction sequence 66]
Step 7: L-Serine + Glyoxylate <=> Hydroxypyruvate + Glycine (R00588, EC 2.6.1.45). Catalysed by alanine-glyoxylate transaminase / serine-glyoxylate transaminase / serine-pyruvate transaminase: SG34_008790.
Step 8: Hydroxypyruvate <=> D-Glycerate. D-Glycerate + NAD+ <=> Hydroxypyruvate + NADH + H+ (R01388, EC 1.1.1.29, 1.1.1.81). Catalysed by glycerate dehydrogenase: SG34_004735; glyoxylate/hydroxypyruvate reductase: SG34_022090. Alternatively: D-Glycerate + NADP+ <=> Hydroxypyruvate + NADPH + H+ (R01392, EC 1.1.1.79, 1.1.1.81). Catalysed by glyoxylate/hydroxypyruvate reductase: SG34_022090.
Step 9: D-Glycerate <=> 3-Phospho-D-glycerate. ATP + D-Glycerate <=> ADP + 3-Phospho-D-glycerate (R01514, EC 2.7.1.31). Catalysed by D-glycerate 3-kinase: SG34_023110.
Step 10: From the product of step 7: Glycine <=> Ammonia. Reaction R01221 (gcvP, lpdA, SG34_020770, gcvT, gcvH), as in step 4 of reaction sequence 42.

[Reaction sequence 67 (genes listed for only part of it)]
Step 1: D-Glyceraldehyde 3-phosphate + Pyruvate <=> 1-Deoxy-D-xylulose 5-phosphate. Pyruvate + D-Glyceraldehyde 3-phosphate <=> 1-Deoxy-D-xylulose 5-phosphate + CO2 (R05636, EC 2.2.1.7). Catalysed by 1-deoxy-D-xylulose-5-phosphate synthase: dxs (SG34_006060).
Step 2: 1-Deoxy-D-xylulose 5-phosphate <=> 2-C-Methyl-D-erythritol 4-phosphate. 2-C-Methyl-D-erythritol 4-phosphate + NADP+ <=> 1-Deoxy-D-xylulose 5-phosphate + NADPH + H+ (R05688, EC 1.1.1.267). Catalysed by 1-deoxy-D-xylulose-5-phosphate reductoisomerase: ispC (SG34_008570).
Step 3: 2-C-Methyl-D-erythritol 4-phosphate <=> 4-(Cytidine 5'-diphospho)-2-C-methyl-D-erythritol. 2-C-Methyl-D-erythritol 4-phosphate + CTP <=> 4-(Cytidine 5'-diphospho)-2-C-methyl-D-erythritol + Diphosphate (R05633, EC 2.7.7.60). Catalysed by 2-C-methyl-D-erythritol 4-phosphate cytidylyltransferase: ispD (SG34_005565).
Step 4: 4-(Cytidine 5'-diphospho)-2-C-methyl-D-erythritol <=> 2-Phospho-4-(cytidine 5'-diphospho)-2-C-methyl-D-erythritol. 4-(Cytidine 5'-diphospho)-2-C-methyl-D-erythritol + ATP <=> 2-Phospho-4-(cytidine 5'-diphospho)-2-C-methyl-D-erythritol + ADP (R05634, EC 2.7.1.148). Catalysed by 4-diphosphocytidyl-2-C-methyl-D-erythritol kinase: ispE (SG34_008365).
Step 5: 2-Phospho-4-(cytidine 5'-diphospho)-2-C-methyl-D-erythritol <=> 2-C-Methyl-D-erythritol 2,4-cyclodiphosphate. 2-Phospho-4-(cytidine 5'-diphospho)-2-C-methyl-D-erythritol <=> 2-C-Methyl-D-erythritol 2,4-cyclodiphosphate + CMP (R05637, EC 4.6.1.12). Catalysed by 2-C-methyl-D-erythritol 2,4-cyclodiphosphate synthase: ispF (SG34_005570).
Step 6: 2-C-Methyl-D-erythritol 2,4-cyclodiphosphate <=> 1-Hydroxy-2-methyl-2-butenyl 4-diphosphate. 2-C-Methyl-D-erythritol 2,4-cyclodiphosphate + 2 Reduced ferredoxin <=> 1-Hydroxy-2-methyl-2-butenyl 4-diphosphate + H2O + 2 Oxidized ferredoxin (R08689, EC 1.17.7.1). Catalysed by (E)-4-hydroxy-3-methylbut-2-enyl-diphosphate synthase: ispG (SG34_004800). Alternatively: 1-Hydroxy-2-methyl-2-butenyl 4-diphosphate + H2O + Oxidized flavodoxin <=> 2-C-Methyl-D-erythritol 2,4-cyclodiphosphate + Reduced flavodoxin (R10859, EC 1.17.7.3). Catalysed by (E)-4-hydroxy-3-methylbut-2-enyl-diphosphate synthase: ispG.
Step 7: 1-Hydroxy-2-methyl-2-butenyl 4-diphosphate <=> Isopentenyl diphosphate. 1-Hydroxy-2-methyl-2-butenyl 4-diphosphate + 2 Reduced ferredoxin + 2 H+ <=> Isopentenyl diphosphate + 2 Oxidized ferredoxin + H2O (R05884, EC 1.17.7.4). Catalysed by 4-hydroxy-3-methylbut-2-en-1-yl diphosphate reductase: ispH (SG34_006535).
Step 8: Isopentenyl diphosphate <=> Dimethylallyl diphosphate. Reaction R01123. No gene is listed for this step.

[Reaction sequence 68 (genes listed for only part of it)]
Step 1: Malonyl-[acyl-carrier protein] <=> Malonyl-[acp] methyl ester. S-Adenosyl-L-methionine + Malonyl-[acyl-carrier protein] <=> S-Adenosyl-L-homocysteine + Malonyl-[acp] methyl ester (R09543, EC 2.1.1.197). Catalysed by malonyl-CoA O-methyltransferase: bioC (SG34_014375).
Step 2: Malonyl-[acp] methyl ester <=> 3-Ketoglutaryl-[acp] methyl ester. Malonyl-[acp] methyl ester + Malonyl-[acyl-carrier protein] <=> 3-Ketoglutaryl-[acp] methyl ester + CO2 + Acyl-carrier protein (R10115, EC 2.3.1.179, 2.3.1.41). Catalysed by 3-oxoacyl-[acyl-carrier-protein] synthase I: fabB, SG34_033810; 3-oxoacyl-[acyl-carrier-protein] synthase II: fabF.
Step 3: 3-Ketoglutaryl-[acp] methyl ester <=> 3-Hydroxyglutaryl-[acp] methyl ester. 3-Ketoglutaryl-[acp] methyl ester + NADPH + H+ <=> 3-Hydroxyglutaryl-[acp] methyl ester + NADP+ (R10116, EC 1.1.1.100). Catalysed by 3-oxoacyl-[acyl-carrier protein] reductase: SG34_008090, SG34_011715, fabG.
Step 4: 3-Hydroxyglutaryl-[acp] methyl ester <=> Enoylglutaryl-[acp] methyl ester. 3-Hydroxyglutaryl-[acp] methyl ester <=> Enoylglutaryl-[acp] methyl ester + H2O (R10117, EC 4.2.1.59). Catalysed by 3-hydroxyacyl-[acyl-carrier-protein] dehydratase: fabZ.
Step 5: Enoylglutaryl-[acp] methyl ester <=> Glutaryl-[acp] methyl ester. Reaction R10118. No gene is listed for this step.
Step 6: Glutaryl-[acp] methyl ester <=> 3-Ketopimeloyl-[acp] methyl ester. Glutaryl-[acp] methyl ester + Malonyl-[acyl-carrier protein] <=> 3-Ketopimeloyl-[acp] methyl ester + CO2 + Acyl-carrier protein (R10119, EC 2.3.1.179, 2.3.1.41). Catalysed by 3-oxoacyl-[acyl-carrier-protein] synthase I: fabB, SG34_033810; 3-oxoacyl-[acyl-carrier-protein] synthase II: fabF.
Step 7: 3-Ketopimeloyl-[acp] methyl ester <=> 3-Hydroxypimeloyl-[acp] methyl ester. 3-Ketopimeloyl-[acp] methyl ester + NADPH + H+ <=> 3-Hydroxypimeloyl-[acp] methyl ester + NADP+ (R10120, EC 1.1.1.100). Catalysed by 3-oxoacyl-[acyl-carrier protein] reductase: SG34_008090, SG34_011715, fabG.
Step 8: 3-Hydroxypimeloyl-[acp] methyl ester <=> Enoylpimeloyl-[acp] methyl ester. 3-Hydroxypimeloyl-[acp] methyl ester <=> Enoylpimeloyl-[acp] methyl ester + H2O (R10121, EC 4.2.1.59). Catalysed by 3-hydroxyacyl-[acyl-carrier-protein] dehydratase: fabZ.
Step 9: Enoylpimeloyl-[acp] methyl ester <=> Pimeloyl-[acyl-carrier protein] methyl ester. Reaction R10122. No gene is listed for this step.
Step 10: Pimeloyl-[acyl-carrier protein] methyl ester <=> Pimeloyl-[acyl-carrier protein]. Pimeloyl-[acyl-carrier protein] methyl ester + H2O <=> Pimeloyl-[acyl-carrier protein] + Methanol (R09725, EC 3.1.1.85). Catalysed by pimeloyl-[acyl-carrier protein] methyl ester esterase: bioH (SG34_001255).

[Reaction sequence 69 (genes listed for only part of it)]
Step 1: Sulfur-carrier protein <=> Adenylyl-[sulfur-carrier protein]. Sulfur-carrier protein + ATP <=> Adenylyl-[sulfur-carrier protein] + Diphosphate (R07459, EC 2.7.7.73). Catalysed by sulfur carrier protein ThiS adenylyltransferase: SG34_004620.
Step 2: Adenylyl-[sulfur-carrier protein] <=> Thiocarboxy-[sulfur-carrier protein]. [Enzyme]-S-sulfanylcysteine + Adenylyl-[sulfur-carrier protein] + Reduced acceptor <=> AMP + Thiocarboxy-[sulfur-carrier protein] + [Enzyme]-cysteine + Acceptor (R07461, EC 2.8.1.4). Catalysed by tRNA uracil 4-sulfurtransferase: thiI (SG34_006085).
Step 3: New starting compound: Glycine <=> Iminoglycine. Glycine + Oxygen <=> Iminoglycine + Hydrogen peroxide (R07463, EC 1.4.3.19). Catalysed by glycine oxidase: thiO (SG34_028735).
Step 4: 1-Deoxy-D-xylulose 5-phosphate + Iminoglycine + Thiocarboxy-[sulfur-carrier protein] <=> 2-[(2R,5Z)-2-Carboxy-4-methylthiazol-5(2H)-ylidene]ethyl phosphate. 1-Deoxy-D-xylulose 5-phosphate + Iminoglycine + Thiocarboxy-[sulfur-carrier protein] <=> 2-[(2R,5Z)-2-Carboxy-4-methylthiazol-5(2H)-ylidene]ethyl phosphate + Sulfur-carrier protein + 2 H2O (R10247, EC 2.8.1.10). Catalysed by thiazole synthase: SG34_028745.
Step 5: 2-[(2R,5Z)-2-Carboxy-4-methylthiazol-5(2H)-ylidene]ethyl phosphate <=> 2-(2-Carboxy-4-methylthiazol-5-yl)ethyl phosphate. Reaction R09977. No gene is listed for this step.
Step 6: New starting compound: Aminoimidazole ribotide <=> 4-Amino-2-methyl-5-(phosphooxymethyl)pyrimidine. Aminoimidazole ribotide + S-Adenosyl-L-methionine <=> 4-Amino-2-methyl-5-(phosphooxymethyl)pyrimidine + 5'-Deoxyadenosine + L-Methionine + Formate + CO (R03472, EC 4.1.99.17). Catalysed by phosphomethylpyrimidine synthase: thiC (SG34_028730).
Step 7: 4-Amino-2-methyl-5-(phosphooxymethyl)pyrimidine <=> 4-Amino-5-hydroxymethyl-2-methylpyrimidine diphosphate. ATP + 4-Amino-2-methyl-5-(phosphooxymethyl)pyrimidine <=> ADP + 4-Amino-5-hydroxymethyl-2-methylpyrimidine diphosphate (R04509, EC 2.7.4.7). Catalysed by hydroxymethylpyrimidine kinase / phosphomethylpyrimidine kinase / thiamine-phosphate diphosphorylase: thiE (SG34_028750).
Step 8: 4-Amino-5-hydroxymethyl-2-methylpyrimidine diphosphate + 2-(2-Carboxy-4-methylthiazol-5-yl)ethyl phosphate <=> Thiamin monophosphate. 4-Amino-5-hydroxymethyl-2-methylpyrimidine diphosphate + 2-(2-Carboxy-4-methylthiazol-5-yl)ethyl phosphate <=> Thiamin monophosphate + Diphosphate + CO2 (R10712, EC 2.5.1.3). Catalysed by hydroxymethylpyrimidine kinase / phosphomethylpyrimidine kinase / thiamine-phosphate diphosphorylase: thiE.
Step 9: Thiamin monophosphate <=> Thiamin diphosphate. ATP + Thiamin monophosphate <=> ADP + Thiamin diphosphate (R00617, EC 2.7.4.16). Catalysed by thiamine-monophosphate kinase: thiL (SG34_021525).

[Reaction sequence 70 (genes listed for only part of it)]
Step 1: GTP <=> Formamidopyrimidine nucleoside triphosphate. Reaction R00428 (SG34_027270), as in step 1 of reaction sequence 4.
Step 2: Formamidopyrimidine nucleoside triphosphate <=> 2,5-Diaminopyrimidine nucleoside triphosphate. Reaction R05046 (SG34_027270), as in step 2 of reaction sequence 4.
Step 3: 2,5-Diaminopyrimidine nucleoside triphosphate <=> 2,5-Diamino-6-(5'-triphosphoryl-3',4'-trihydroxy-2'-oxopentyl)-amino-4-oxopyrimidine. Reaction R05048 (SG34_027270), as in step 3 of reaction sequence 4.
Step 4: 2,5-Diamino-6-(5'-triphosphoryl-3',4'-trihydroxy-2'-oxopentyl)-amino-4-oxopyrimidine <=> 7,8-Dihydroneopterin 3'-triphosphate. Reaction R04639 (SG34_027270), as in step 4 of reaction sequence 4.
Step 5: 7,8-Dihydroneopterin 3'-triphosphate <=> 6-Carboxy-5,6,7,8-tetrahydropterin. Reaction R09959. No gene is listed for this step.
Step 6: 6-Carboxy-5,6,7,8-tetrahydropterin <=> 7-Carboxy-7-carbaguanine. 6-Carboxy-5,6,7,8-tetrahydropterin <=> 7-Carboxy-7-carbaguanine + Ammonia (R10002, EC 4.3.99.3). Catalysed by 7-carboxy-7-deazaguanine synthase: queE (SG34_011635).
Step 7: 7-Carboxy-7-carbaguanine <=> 7-Cyano-7-carbaguanine. 2 ATP + Ammonia + 7-Carboxy-7-carbaguanine <=> 2 AMP + 2 Diphosphate + 7-Cyano-7-carbaguanine (R09978, EC 6.3.4.20). Catalysed by 7-cyano-7-deazaguanine synthase: queC (SG34_011630).
Step 8: 7-Cyano-7-carbaguanine <=> 7-Aminomethyl-7-carbaguanine. 7-Aminomethyl-7-carbaguanine + 2 NADP+ <=> 7-Cyano-7-carbaguanine + 2 NADPH + 2 H+ (R07605, EC 1.7.1.13). Catalysed by 7-cyano-7-deazaguanine reductase: queF (SG34_008460).

[Reaction sequence 71]
Step 1: L-Glutamine <=> Carbamoyl phosphate. 2 ATP + L-Glutamine + HCO3- + H2O <=> 2 ADP + Orthophosphate + L-Glutamate + Carbamoyl phosphate (R00575, EC 6.3.5.5). Catalysed by carbamoyl-phosphate synthase large subunit: carB (SG34_017765); carbamoyl-phosphate synthase small subunit: carA (SG34_017770).
Step 2: Carbamoyl phosphate <=> N-Carbamoyl-L-aspartate. Carbamoyl phosphate + L-Aspartate <=> Orthophosphate + N-Carbamoyl-L-aspartate (R01397, EC 2.1.3.2). Catalysed by aspartate carbamoyltransferase catalytic subunit: SG34_024840, SG34_033335.
Step 3: N-Carbamoyl-L-aspartate <=> (S)-Dihydroorotate. (S)-Dihydroorotate + H2O <=> N-Carbamoyl-L-aspartate (R01993, EC 3.5.2.3). Catalysed by dihydroorotase: pyrC (SG34_014455), SG34_015925.
Step 4: (S)-Dihydroorotate <=> Orotate. (S)-Dihydroorotate + Quinone <=> Orotate + Hydroquinone (R01868, EC 1.3.5.2). Catalysed by dihydroorotate dehydrogenase: pyrD (SG34_012590).
Step 5: Orotate + 5-Phospho-alpha-D-ribose 1-diphosphate <=> Orotidine 5'-phosphate. Orotidine 5'-phosphate + Diphosphate <=> Orotate + 5-Phospho-alpha-D-ribose 1-diphosphate (R01870, EC 2.4.2.10). Catalysed by orotate phosphoribosyltransferase: pyrE (SG34_001270).
Step 6: Orotidine 5'-phosphate <=> UMP. Orotidine 5'-phosphate <=> UMP + CO2 (R00965, EC 4.1.1.23). Catalysed by orotidine-5'-phosphate decarboxylase: pyrF (SG34_016370).

[Reaction sequence 72 (genes listed for only part of it)]
Step 1: Xanthine <=> Urate. Reaction R02103 (xdhA, xdhB), as in step 7 of reaction sequence 28.
Step 2: Urate <=> 5-Hydroxyisourate. Reaction R02106 or R09514. No gene is listed for this step.
Step 3: 5-Hydroxyisourate <=> 5-Hydroxy-2-oxo-4-ureido-2,5-dihydro-1H-imidazole-5-carboxylate. 5-Hydroxyisourate + H2O <=> 5-Hydroxy-2-oxo-4-ureido-2,5-dihydro-1H-imidazole-5-carboxylate (R06601, EC 3.5.2.17). Catalysed by 5-hydroxyisourate hydrolase: uraH (SG34_017085).
Step 4: 5-Hydroxy-2-oxo-4-ureido-2,5-dihydro-1H-imidazole-5-carboxylate <=> (S)-Allantoin. 5-Hydroxy-2-oxo-4-ureido-2,5-dihydro-1H-imidazole-5-carboxylate <=> (S)-Allantoin + CO2 (R06604, EC 4.1.1.97). Catalysed by 2-oxo-4-hydroxy-4-carboxy-5-ureidoimidazoline decarboxylase: uraD (SG34_017090).
Step 5: (S)-Allantoin <=> Allantoate. (S)-Allantoin + H2O <=> Allantoate (R02425, EC 3.5.2.5). Catalysed by allantoinase: puuE (SG34_013680).
Step 6: Allantoate <=> Urea. Allantoate + H2O <=> (S)-Ureidoglycolate + Urea (R02422, EC 3.5.3.4). Catalysed by allantoicase: alc (SG34_017095).

[Reaction sequence 73 (genes listed for only part of it)]
Step 1: UDP <=> dUDP. Reaction R02018 (nrdA, nrdB), as in step 7 of reaction sequence 15.
Step 2: dUDP <=> dUTP. Reaction R02331 (ndk), as in step 8 of reaction sequence 15.
Step 3: dUTP <=> dUMP. Reaction R02100. No gene is listed for this step.
Step 4: dUMP <=> dTMP. dUMP + 5,10-Methylenetetrahydrofolate <=> Dihydrofolate + dTMP (R02101, EC 2.1.1.45). Catalysed by thymidylate synthase: SG34_022495.
Step 5: dTMP <=> dTDP. ATP + dTMP <=> ADP + dTDP (R02094, EC 2.7.4.9). Catalysed by dTMP kinase: SG34_012490.
Step 6: dTDP <=> dTTP. ATP + dTDP <=> ADP + dTTP (R02093, EC 2.7.4.6). Catalysed by nucleoside-diphosphate kinase: ndk.

[Reaction sequence 74 (genes listed for only part of it)]
Step 1: Uracil <=> 5,6-Dihydrouracil. 5,6-Dihydrouracil + NAD+ <=> Uracil + NADH + H+ (R00977, EC 1.3.1.1). Catalysed by dihydropyrimidine dehydrogenase (NAD+) subunit PreT: SG34_032200; dihydropyrimidine dehydrogenase (NAD+) subunit PreA: preA (SG34_032195).
Step 2: 5,6-Dihydrouracil <=> 3-Ureidopropionate. Reaction R02269. No gene is listed for this step.
Step 3: 3-Ureidopropionate <=> beta-Alanine. 3-Ureidopropionate + H2O <=> beta-Alanine + CO2 + Ammonia (R00905, EC 3.5.1.6). Catalysed by beta-ureidopropionase / N-carbamoyl-L-amino-acid hydrolase: SG34_033315.
Step 4: New starting compound: Thymine <=> (R)-5,6-Dihydrothymine. (R)-5,6-Dihydrothymine + NAD+ <=> Thymine + NADH + H+ (R11026, EC 1.3.1.1). Catalysed by dihydropyrimidine dehydrogenase (NAD+) subunit PreT: SG34_032200; dihydropyrimidine dehydrogenase (NAD+) subunit PreA: preA.
Step 5: (R)-5,6-Dihydrothymine <=> (R)-3-Ureidoisobutyrate. Reaction R03055. No gene is listed for this step.
Step 6: (R)-3-Ureidoisobutyrate <=> (R)-3-Amino-2-methylpropanoate. (R)-3-Ureidoisobutyrate + H2O <=> (R)-3-Amino-2-methylpropanoate + CO2 + Ammonia (R04666, EC 3.5.1.6). Catalysed by beta-ureidopropionase / N-carbamoyl-L-amino-acid hydrolase: SG34_033315.

[Reaction sequence 75 (genes listed for only part of it)]
Step 1: L-Tyrosine <=> 3-(4-Hydroxyphenyl)pyruvate. L-Tyrosine + 2-Oxoglutarate <=> 3-(4-Hydroxyphenyl)pyruvate + L-Glutamate (R00734, EC 2.6.1.1, 2.6.1.9). Catalysed by aspartate aminotransferase: SG34_001015; histidinol-phosphate aminotransferase: hisC.
Step 2: 3-(4-Hydroxyphenyl)pyruvate <=> Homogentisate. 3-(4-Hydroxyphenyl)pyruvate + Oxygen <=> Homogentisate + CO2 (R02521, EC 1.13.11.27). Catalysed by 4-hydroxyphenylpyruvate dioxygenase: hppD (SG34_020920).
Step 3: Homogentisate <=> 4-Maleylacetoacetate. Reaction R02519. No gene is listed for this step.
Step 4: 4-Maleylacetoacetate <=> 4-Fumarylacetoacetate (R03181, EC 5.2.1.2). Catalysed by maleylacetoacetate isomerase: maiA (SG34_008955).
Step 5: 4-Fumarylacetoacetate <=> Acetoacetate + Fumarate. Acetoacetate + Fumarate <=> 4-Fumarylacetoacetate + H2O (R01364, EC 3.7.1.2). Catalysed by fumarylacetoacetate (FAA) hydrolase: SG34_008950.

[Reaction sequence 76 (genes listed for only part of it)]
Step 1: Acetyl-CoA <=> Acetoacetyl-CoA. Reaction R00238 (SG34_011690, SG34_020090, fadI, fadA), as in step 28 of reaction sequence 2.
Step 2: Acetoacetyl-CoA + Acetyl-CoA <=> (S)-3-Hydroxy-3-methylglutaryl-CoA. (S)-3-Hydroxy-3-methylglutaryl-CoA + CoA <=> Acetyl-CoA + H2O + Acetoacetyl-CoA (R01978, EC 2.3.3.10). Catalysed by hydroxymethylglutaryl-CoA synthase: SG34_003845.
Step 3: (S)-3-Hydroxy-3-methylglutaryl-CoA <=> Acetoacetate + Acetyl-CoA. Reaction R01360 (SG34_011660), as in step 8 of reaction sequence 13.
Step 4: Acetoacetate <=> (R)-3-Hydroxybutanoate. (R)-3-Hydroxybutanoate + NAD+ <=> Acetoacetate + NADH + H+ (R01361, EC 1.1.1.30). Catalysed by 3-hydroxybutyrate dehydrogenase: SG34_020510.
Step 5: From the product of step 3: Acetoacetate <=> Acetone. Reaction R01366. No gene is listed for this step.

[Reaction sequence 77]
Step 1: Chorismate <=> Prephenate (R01715, EC 5.4.99.5). Catalysed by chorismate mutase / prephenate dehydratase: pheA (SG34_022650); chorismate mutase / prephenate dehydrogenase: tyrA (SG34_006225).
Step 2: Prephenate <=> Phenylpyruvate. Prephenate <=> Phenylpyruvate + H2O + CO2 (R01373, EC 4.2.1.51, 4.2.1.91). Catalysed by cyclohexadienyl dehydratase: aroQ (SG34_013955); chorismate mutase / prephenate dehydratase: pheA.
Step 3: Phenylpyruvate <=> L-Phenylalanine. L-Phenylalanine + 2-Oxoglutarate <=> Phenylpyruvate + L-Glutamate (R00694, EC 2.6.1.1, 2.6.1.9). Catalysed by aspartate aminotransferase: SG34_001015; histidinol-phosphate aminotransferase: hisC.

[Reaction sequence 78 (genes listed for only part of it)]
Step 1: L-Methionine <=> S-Adenosyl-L-methionine. Orthophosphate + Diphosphate + S-Adenosyl-L-methionine <=> ATP + L-Methionine + H2O (R00177, EC 2.5.1.6). Catalysed by S-adenosylmethionine synthetase: SG34_006890.
Step 2: S-Adenosyl-L-methionine <=> S-Adenosyl-L-homocysteine. S-Adenosyl-L-methionine + DNA cytosine <=> S-Adenosyl-L-homocysteine + 5-Methylcytosine in DNA (R04858, EC 2.1.1.37). Catalysed by DNA (cytosine-5)-methyltransferase 1: SG34_020305.
Step 3: S-Adenosyl-L-homocysteine <=> L-Homocysteine. Reaction R00192. No gene is listed for this step.
Step 4: L-Serine + L-Homocysteine <=> L-Cystathionine. L-Serine + L-Homocysteine <=> L-Cystathionine + H2O (R01290, EC 4.2.1.22). Catalysed by cystathionine beta-synthase: SG34_030165.

[Reaction sequence 79 (genes listed for only part of it)]
Step 1: L-Arginine <=> Agmatine. Reaction R00566. No gene is listed for this step.
Step 2: Agmatine <=> Putrescine. Agmatine + H2O <=> Putrescine + Urea (R01157, EC 3.5.3.11). Catalysed by agmatinase: speB (SG34_003000), SG34_019240.
Step 3: New starting compound: S-Adenosyl-L-methionine <=> S-Adenosylmethioninamine. S-Adenosyl-L-methionine + H+ <=> S-Adenosylmethioninamine + CO2 (R00178, EC 4.1.1.50). Catalysed by S-adenosylmethionine decarboxylase: SG34_011800.
Step 4: S-Adenosylmethioninamine + Putrescine <=> Spermidine. S-Adenosylmethioninamine + Putrescine <=> 5'-Methylthioadenosine + Spermidine (R01920, EC 2.5.1.16). Catalysed by spermidine synthase: SG34_002310, SG34_023245.

[Reaction sequence 80 (genes listed for only part of it)]
Step 1: Sedoheptulose 7-phosphate <=> D-glycero-beta-D-manno-Heptose 7-phosphate. Reaction R05645. No gene is listed for this step.
Step 2: D-glycero-beta-D-manno-Heptose 7-phosphate <=> D-glycero-beta-D-manno-Heptose 1,7-bisphosphate. ATP + D-glycero-beta-D-manno-Heptose 7-phosphate <=> ADP + D-glycero-beta-D-manno-Heptose 1,7-bisphosphate (R05646, EC 2.7.1.167). Catalysed by D-beta-D-heptose 7-phosphate kinase / D-beta-D-heptose 1-phosphate adenosyltransferase: hldE (SG34_023215).
Step 3: D-glycero-beta-D-manno-Heptose 1,7-bisphosphate <=> D-glycero-beta-D-manno-Heptose 1-phosphate. D-glycero-beta-D-manno-Heptose 1,7-bisphosphate + H2O <=> D-glycero-beta-D-manno-Heptose 1-phosphate + Orthophosphate (R05647, EC 3.1.3.82). Catalysed by D-glycero-D-manno-heptose 1,7-bisphosphate phosphatase: gmhB (SG34_011720).
Step 4: D-glycero-beta-D-manno-Heptose 1-phosphate <=> ADP-D-glycero-beta-D-manno-heptose. ATP + D-glycero-beta-D-manno-Heptose 1-phosphate <=> Diphosphate + ADP-D-glycero-beta-D-manno-heptose (R05644, EC 2.7.7.70). Catalysed by D-beta-D-heptose 7-phosphate kinase / D-beta-D-heptose 1-phosphate adenosyltransferase: hldE.
Step 5: ADP-D-glycero-beta-D-manno-heptose <=> ADP-L-glycero-beta-D-manno-heptose. Reaction R05176. No gene is listed for this step.

[Reaction sequence 81 (genes listed for only part of it)]
Step 1: Tetrahydrofolate <=> 5,10-Methylenetetrahydrofolate. Reaction R00945 (SG34_005960), as in step 6 of reaction sequence 66.
Step 2: 5,10-Methylenetetrahydrofolate <=> 5,10-Methenyltetrahydrofolate. 5,10-Methylenetetrahydrofolate + NADP+ <=> 5,10-Methenyltetrahydrofolate + NADPH (R01220, EC 1.5.1.5). Catalysed by methylenetetrahydrofolate dehydrogenase (NADP+) / methenyltetrahydrofolate cyclohydrolase: folD (SG34_002390), folD (SG34_019545).
Step 3: 5,10-Methenyltetrahydrofolate <=> 10-Formyltetrahydrofolate. 5,10-Methenyltetrahydrofolate + H2O <=> 10-Formyltetrahydrofolate + H+ (R01655, EC 3.5.4.9). Catalysed by methylenetetrahydrofolate dehydrogenase (NADP+) / methenyltetrahydrofolate cyclohydrolase: folD.
Step 4: 10-Formyltetrahydrofolate <=> Tetrahydrofolate. Reaction R00943. No gene is listed for this step.

[Reaction sequence 82 (genes listed for only part of it)]
Step 1: Pyruvate <=> (R)-2-Methylmalate. Reaction R07399. No gene is listed for this step.
Step 2: (R)-2-Methylmalate <=> 2-Methylmaleate. (R)-2-Methylmalate <=> 2-Methylmaleate + H2O (R03896, EC 4.2.1.35). Catalysed by 3-isopropylmalate/(R)-2-methylmalate dehydratase large subunit: leuC; 3-isopropylmalate/(R)-2-methylmalate dehydratase small subunit: leuD.
Step 3: 2-Methylmaleate <=> D-erythro-3-Methylmalate. 2-Methylmaleate + H2O <=> D-erythro-3-Methylmalate (R03898, EC 4.2.1.35). Catalysed by 3-isopropylmalate/(R)-2-methylmalate dehydratase large subunit: leuC; 3-isopropylmalate/(R)-2-methylmalate dehydratase small subunit: leuD.
Step 4: D-erythro-3-Methylmalate <=> 2-Oxobutanoate. 2-Oxobutanoate + CO2 + NADH + H+ <=> D-erythro-3-Methylmalate + NAD+ (R00994, EC 1.1.1.85). Catalysed by 3-isopropylmalate dehydrogenase: leuB.

[Reaction sequence 83 (genes listed for only part of it)]
Step 1: L-Arginine <=> N2-Succinyl-L-arginine. Succinyl-CoA + L-Arginine <=> CoA + N2-Succinyl-L-arginine (R00832, EC 2.3.1.109). Catalysed by arginine N-succinyltransferase: astA (SG34_002075).
Step 2: N2-Succinyl-L-arginine <=> N2-Succinyl-L-ornithine. Reaction R04189. No gene is listed for this step.
Step 3: N2-Succinyl-L-ornithine <=> N-Succinyl-L-glutamate 5-semialdehyde. Reaction R04217. No gene is listed for this step.
Step 4: N-Succinyl-L-glutamate 5-semialdehyde <=> N-Succinyl-L-glutamate. N-Succinyl-L-glutamate 5-semialdehyde + NAD+ + H2O <=> N-Succinyl-L-glutamate + NADH + H+ (R05049, EC 1.2.1.71). Catalysed by succinylglutamic semialdehyde dehydrogenase: astD (SG34_002070).
Step 5: N-Succinyl-L-glutamate <=> L-Glutamate. N-Succinyl-L-glutamate + H2O <=> L-Glutamate + Succinate (R00411, EC 3.5.1.96). Catalysed by succinylglutamate desuccinylase: astE (SG34_019015).

[Reaction sequence 84 (genes listed for only part of it)]
Step 1: 5-(2-Hydroxyethyl)-4-methylthiazole <=> 4-Methyl-5-(2-phosphooxyethyl)thiazole. Reaction R04448. No gene is listed for this step.
Step 2: New starting compound: 4-Amino-5-hydroxymethyl-2-methylpyrimidine <=> 4-Amino-2-methyl-5-(phosphooxymethyl)pyrimidine. ATP + 4-Amino-5-hydroxymethyl-2-methylpyrimidine <=> ADP + 4-Amino-2-methyl-5-(phosphooxymethyl)pyrimidine (R03471, EC 2.7.1.49). Catalysed by hydroxymethylpyrimidine kinase / phosphomethylpyrimidine kinase / thiamine-phosphate diphosphorylase: thiE.
Step 3: 4-Amino-2-methyl-5-(phosphooxymethyl)pyrimidine <=> 4-Amino-5-hydroxymethyl-2-methylpyrimidine diphosphate. Reaction R04509 (thiE), as in step 7 of reaction sequence 69.
Step 4: 4-Amino-5-hydroxymethyl-2-methylpyrimidine diphosphate + 4-Methyl-5-(2-phosphooxyethyl)thiazole <=> Thiamin monophosphate. 4-Amino-5-hydroxymethyl-2-methylpyrimidine diphosphate + 4-Methyl-5-(2-phosphooxyethyl)thiazole <=> Diphosphate + Thiamin monophosphate (R03223, EC 2.5.1.3). Catalysed by hydroxymethylpyrimidine kinase / phosphomethylpyrimidine kinase / thiamine-phosphate diphosphorylase: thiE.

[Reaction sequence 85 (genes listed for only part of it)]
Step 1: S,S-Dimethyl-beta-propiothetin <=> Dimethyl sulfide + 3-Hydroxypropanoate. Reaction R13452. No gene is listed for this step.
Step 2: 3-Hydroxypropanoate <=> 3-Oxopropanoate (R13457). Catalysed by 3-hydroxypropionate dehydrogenase: SG34_002790.
Step 3: 3-Oxopropanoate <=> Acetyl-CoA. 3-Oxopropanoate + CoA + NAD+ <=> Acetyl-CoA + CO2 + NADH + H+ (R00705, EC 1.2.1.18, 1.2.1.27). Catalysed by malonate-semialdehyde dehydrogenase (acetylating) / methylmalonate-semialdehyde dehydrogenase: SG34_007980. Alternatively: 3-Oxopropanoate + CoA + NADP+ <=> Acetyl-CoA + CO2 + NADPH + H+ (R00706, EC 1.2.1.18). Catalysed by malonate-semialdehyde dehydrogenase (acetylating) / methylmalonate-semialdehyde dehydrogenase: SG34_007980.

[Reaction sequence 86 (genes listed for only part of it)]
Step 1: D-Glucose 1-phosphate <=> dTDP-glucose. dTTP + D-Glucose 1-phosphate <=> Diphosphate + dTDP-glucose (R02328, EC 2.7.7.24). Catalysed by glucose-1-phosphate thymidylyltransferase: rfbA (SG34_028620).
Step 2: dTDP-glucose <=> dTDP-4-oxo-6-deoxy-D-glucose. dTDP-glucose <=> dTDP-4-oxo-6-deoxy-D-glucose + H2O (R06513, EC 4.2.1.46). Catalysed by dTDP-glucose 4,6-dehydratase: rfbB (SG34_028615).
Step 3: dTDP-4-oxo-6-deoxy-D-glucose <=> dTDP-4-amino-4,6-dideoxy-D-glucose. dTDP-4-amino-4,6-dideoxy-D-glucose + 2-Oxoglutarate <=> dTDP-4-oxo-6-deoxy-D-glucose + L-Glutamate (R02773, EC 2.6.1.33). Catalysed by dTDP-4-amino-4,6-dideoxy-D-glucose transaminase: SG34_025420.
Step 4: dTDP-4-amino-4,6-dideoxy-D-glucose <=> dTDP-4-acetamido-4,6-dideoxy-D-glucose. Reaction R10174. No gene is listed for this step.

[Reaction sequence 87 (genes listed for only part of it)]
Step 1: Dimethylallyl diphosphate + Isopentenyl diphosphate <=> Geranyl diphosphate. Dimethylallyl diphosphate + Isopentenyl diphosphate <=> Diphosphate + Geranyl diphosphate (R01658, EC 2.5.1.1). Catalysed by farnesyl diphosphate synthase: ispA (SG34_006065).
Step 2: Geranyl diphosphate + Isopentenyl diphosphate <=> trans,trans-Farnesyl diphosphate. Geranyl diphosphate + Isopentenyl diphosphate <=> Diphosphate + trans,trans-Farnesyl diphosphate (R02003, EC 2.5.1.10). Catalysed by farnesyl diphosphate synthase: ispA.
Step 3: trans,trans-Farnesyl diphosphate + Isopentenyl diphosphate <=> Geranylgeranyl diphosphate. Reaction R02061. No gene is listed for this step.

[Reaction sequence 88 (genes listed for only part of it)]
Step 1: Triacylglycerol <=> 1,2-Diacyl-sn-glycerol. Triacylglycerol + H2O <=> 1,2-Diacyl-sn-glycerol + Fatty acid (R02250, EC 3.1.1.3). Catalysed by triacylglycerol lipase: SG34_023430.
Step 2: 1,2-Diacyl-sn-glycerol <=> 1-Acylglycerol. 1,2-Diacyl-sn-glycerol + H2O <=> 1-Acylglycerol + Fatty acid (R02687, EC 3.1.1.3). Catalysed by triacylglycerol lipase: SG34_023430.
Step 3: 1-Acylglycerol <=> Glycerol. Reaction R01351. No gene is listed for this step.

[Reaction sequence 89 (genes listed for only part of it)]
Step 1: D-Arginine <=> 5-Guanidino-2-oxopentanoate. Reaction R11018. No gene is listed for this step.
Step 2: 5-Guanidino-2-oxopentanoate <=> L-Arginine. 5-Guanidino-2-oxopentanoate + NADH + H+ + Ammonia <=> L-Arginine + NAD+ + H2O (R11031, EC 1.4.1.25). Catalysed by L-arginine dehydrogenase: SG34_008640. Alternatively: 5-Guanidino-2-oxopentanoate + NADPH + H+ + Ammonia <=> L-Arginine + NADP+ + H2O (R11032, EC 1.4.1.25). Catalysed by L-arginine dehydrogenase: SG34_008640.

[Reaction sequence 90 (genes listed for only part of it)]
Step 1: UDP-N-acetyl-alpha-D-glucosamine <=> UDP-N-acetyl-2-amino-2-deoxy-D-glucuronate. UDP-N-acetyl-alpha-D-glucosamine + 2 NAD+ + H2O <=> UDP-N-acetyl-2-amino-2-deoxy-D-glucuronate + 2 NADH + 2 H+ (R00421, EC 1.1.1.136). Catalysed by UDP-N-acetyl-D-glucosamine/UDP-N-acetyl-D-galactosamine dehydrogenase: tviB (SG34_027470), SG34_029815.
Step 2: UDP-N-acetyl-2-amino-2-deoxy-D-glucuronate <=> UDP-N-acetyl-D-galactosaminuronic acid. Reaction R08706. No gene is listed for this step.

Name of this pathway: Metabolic pathways - Thalassomonas viridans
KEGG pathway tvd01100
